Cardiolipin Biosynthesis CL(i-12:0/i-18:0/i-21:0/a-25:0)[rac] (PW481290)

Organism: Homo sapiens
Category: Metabolic

Summary:
Cardiolipin (CL) is an important component of the inner mitochondrial membrane where it constitutes about 20% of the total lipid composition. It is essential for the optimal function of numerous enzymes that are involved in mitochondrial energy metabolism (Wikipedia). Cardiolipin biosynthesis occurs mainly in the mitochondria, but there also exists an alternative synthesis route for CDP-diacylglycerol that takes place in the endoplasmic reticulum. This second route may supplement this pathway. All membrane-localized enzymes are coloured dark green in the image. First, dihydroxyacetone phosphate (or glycerone phosphate) from glycolysis is used by the cytosolic enzyme glycerol-3-phosphate dehydrogenase [NAD(+)] to synthesize sn-glycerol 3-phosphate. Second, the mitochondrial outer membrane enzyme glycerol-3-phosphate acyltransferase esterifies an acyl-group to the sn-1 position of sn-glycerol 3-phosphate to form 1-acyl-sn-glycerol 3-phosphate (lysophosphatidic acid or LPA). Third, the enzyme 1-acyl-sn-glycerol-3-phosphate acyltransferase converts LPA into phosphatidic acid (PA or 1,2-diacyl-sn-glycerol 3-phosphate) by esterifying an acyl-group to the sn-2 position of the glycerol backbone. PA is then transferred to the inner mitochondrial membrane to continue cardiolipin synthesis. Fourth, magnesium-dependent phosphatidate cytidylyltransferase catalyzes the conversion of PA into CDP-diacylglycerol. Fifth, CDP-diacylglycerol--glycerol-3-phosphate 3-phosphatidyltransferase synthesizes phosphatidylglycerophosphate (PGP). Sixth, phosphatidylglycerophosphatase and protein-tyrosine phosphatase dephosphorylates PGP to form phosphatidylglycerol (PG). Last, cardiolipin synthase catalyzes the synthesis of cardiolipin by transferring a phosphatidyl group from a second CDP-diacylglycerol to PG. It requires a divalent metal cation cofactor.

Reactions among these elements:
1. Dihydroxyacetone phosphate + NADH => Glycerol 3-phosphate + NAD; enzyme: Glycerol-3-phosphate dehydrogenase [NAD(+)], cytoplasmic (GPD1)
2. Isododecanoyl-CoA + Glycerol 3-phosphate => Coenzyme A + LysoPA(i-12:0/0:0); enzyme: Glycerol-3-phosphate acyltransferase (GPAM)
3. LysoPA(i-12:0/0:0) + Isooctadecanoyl-CoA => PA(i-12:0/i-18:0) + Coenzyme A; enzyme: 1-Acyl-sn-glycerol-3-phosphate acyltransferase epsilon (AGPAT5)
4. Cytidine triphosphate + PA(i-12:0/i-18:0) => Pyrophosphate + CDP-DG(i-12:0/i-18:0); enzyme: Phosphatidate cytidylyltransferase 2 (CDS2)
5. CDP-DG(i-12:0/i-18:0) + Glycerol 3-phosphate => PGP(i-12:0/i-18:0) + Cytidine monophosphate; enzyme: CDP-diacylglycerol--glycerol-3-phosphate 3-phosphatidyltransferase, mitochondrial (PGS1)

Proteins:
Glycerol-3-phosphate dehydrogenase [NAD(+)], cytoplasmic (GPD1, P21695); 1-Acyl-sn-glycerol-3-phosphate acyltransferase epsilon (AGPAT5, Q9NUQ2); Phosphatidate cytidylyltransferase 2 (CDS2, O95674); CDP-diacylglycerol--glycerol-3-phosphate 3-phosphatidyltransferase, mitochondrial (PGS1, Q32NB8); Phosphatidylglycerophosphatase and protein-tyrosine phosphatase 1 (PTPMT1, Q8WUK0); Cardiolipin synthase (CRLS1, Q9UJA2); Glycerol-3-phosphate acyltransferase

Genes in the diagram:
GPAM

Metabolites:
CDP-DG(i-12:0/i-18:0); CDP-DG(i-21:0/a-25:0); Coenzyme A; Cytidine monophosphate; Cytidine triphosphate; Dihydroxyacetone phosphate; Glycerol 3-phosphate; Hydrogen Ion; Isododecanoyl-CoA; Isooctadecanoyl-CoA; LysoPA(i-12:0/0:0); NAD; NADH; PA(i-12:0/i-18:0); PG(16:0/16:0); PGP(i-12:0/i-18:0); Phosphate; Pyrophosphate; Water

References:
PMID 16678169, PMID 21173190, PMID 16460752